Citric acid cycle in Thalassobacillus massiliensis TM 1
Subsystem of AGORA2 Thalassobacillus massiliensis TM 1, a genome-scale metabolic model of Thalassobacillus massiliensis TM 1, version 2.01. It holds 22 reactions and 23 genes.

1. aconitase (half-reaction A, Citrate hydro-lyase), EC 4.2.1.3
   Citrate <=> cis-Aconitate + H2O  (cytosol)
   Genes: unknown gene and (Thalassobacillus_massiliensis_TM_1.RAST.CDS.3399 or Thalassobacillus_massiliensis_TM_1.RAST.CDS.1743)

2. aconitase (half-reaction B, Isocitrate hydro-lyase), EC 4.2.1.3
   cis-Aconitate + H2O <=> Isocitrate  (cytosol)
   Genes: (Thalassobacillus_massiliensis_TM_1.RAST.CDS.3399 or Thalassobacillus_massiliensis_TM_1.RAST.CDS.1743) and unknown gene

3. Isocitrate lyase, EC 4.1.3.1
   Isocitrate => glyoxylate + Succinate  (cytosol)
   Genes: Thalassobacillus_massiliensis_TM_1.RAST.CDS.1907

4. succinate dehydrogenase, EC 1.3.5.2
   FAD + Succinate <=> FADH2 + Fumarate  (cytosol)
   Genes: (Thalassobacillus_massiliensis_TM_1.RAST.CDS.3981 or Thalassobacillus_massiliensis_TM_1.RAST.CDS.1865 or Thalassobacillus_massiliensis_TM_1.RAST.CDS.1257) and (Thalassobacillus_massiliensis_TM_1.RAST.CDS.1259 or Thalassobacillus_massiliensis_TM_1.RAST.CDS.3980) and Thalassobacillus_massiliensis_TM_1.RAST.CDS.3982

5. fumarate reductase, EC 1.3.99.1
   Fumarate + Menaquinol 8 => Menaquinone 8 + Succinate  (cytosol)
   Genes: (Thalassobacillus_massiliensis_TM_1.RAST.CDS.3981 or Thalassobacillus_massiliensis_TM_1.RAST.CDS.1865 or Thalassobacillus_massiliensis_TM_1.RAST.CDS.1257) or (unknown gene and Thalassobacillus_massiliensis_TM_1.RAST.CDS.3982 and unknown genes or ((Thalassobacillus_massiliensis_TM_1.RAST.CDS.3980 or Thalassobacillus_massiliensis_TM_1.RAST.CDS.1259) and (Thalassobacillus_massiliensis_TM_1.RAST.CDS.1257 or Thalassobacillus_massiliensis_TM_1.RAST.CDS.3981 or Thalassobacillus_massiliensis_TM_1.RAST.CDS.1865))

6. Malate dehydrogenase (menaquinone 8 as acceptor), EC 1.1.5.4
   L-malate + Menaquinone 8 => Menaquinol 8 + Oxaloacetate  (cytosol)
   Genes: Thalassobacillus_massiliensis_TM_1.RAST.CDS.1960

7. Malate Dehydrogenase, EC 1.1.1.299, 1.1.1.37
   L-malate + NAD+ <=> H+ + NADH + Oxaloacetate  (cytosol)
   Genes: Thalassobacillus_massiliensis_TM_1.RAST.CDS.1263 or Thalassobacillus_massiliensis_TM_1.RAST.CDS.4025

8. Oxaloacetate synthase, reversible, EC 2.3.3.1, 2.3.3.3, 4.1.3.7
   Citrate + CoA + H+ <=> Acetyl-CoA + H2O + Oxaloacetate  (cytosol)
   Genes: Thalassobacillus_massiliensis_TM_1.RAST.CDS.4027

9. phosphoenolpyruvate carboxykinase, EC 4.1.1.49
   ATP + Oxaloacetate => ADP + CO2 + Phosphoenolpyruvate  (cytosol)
   Genes: Thalassobacillus_massiliensis_TM_1.RAST.CDS.909

10. succinate dehydrogenase (irreversible), EC 1.3.5.2
   Ubiquinone-8 + Succinate => Fumarate + Ubiquinol-8  (cytosol)
   Genes: (Thalassobacillus_massiliensis_TM_1.RAST.CDS.1257 or Thalassobacillus_massiliensis_TM_1.RAST.CDS.1865 or Thalassobacillus_massiliensis_TM_1.RAST.CDS.3981) or (Thalassobacillus_massiliensis_TM_1.RAST.CDS.3982 and unknown genes or ((Thalassobacillus_massiliensis_TM_1.RAST.CDS.3980 or Thalassobacillus_massiliensis_TM_1.RAST.CDS.1259) and (Thalassobacillus_massiliensis_TM_1.RAST.CDS.3981 or Thalassobacillus_massiliensis_TM_1.RAST.CDS.1865 or Thalassobacillus_massiliensis_TM_1.RAST.CDS.1257))

11. fumarate reductase, EC 1.3.99.1
   2-Demethylmenaquinol 8 + Fumarate => 2-Demethylmenaquinone 8 + Succinate  (cytosol)
   Genes: (Thalassobacillus_massiliensis_TM_1.RAST.CDS.1257 or Thalassobacillus_massiliensis_TM_1.RAST.CDS.3981 or Thalassobacillus_massiliensis_TM_1.RAST.CDS.1865) or unknown genes and Thalassobacillus_massiliensis_TM_1.RAST.CDS.3982 and unknown gene) or ((Thalassobacillus_massiliensis_TM_1.RAST.CDS.1259 or Thalassobacillus_massiliensis_TM_1.RAST.CDS.3980) and (Thalassobacillus_massiliensis_TM_1.RAST.CDS.1865 or Thalassobacillus_massiliensis_TM_1.RAST.CDS.3981 or Thalassobacillus_massiliensis_TM_1.RAST.CDS.1257))

12. succinyl-CoA synthetase (ADP-forming), EC 6.2.1.5
   ATP + CoA + Succinate <=> ADP + phosphate + Succinyl-CoA  (cytosol)
   Genes: Thalassobacillus_massiliensis_TM_1.RAST.CDS.3184 and Thalassobacillus_massiliensis_TM_1.RAST.CDS.3185

13. 2-oxoglutarate synthase (rev), EC 1.2.7.3
   CO2 + Reduced ferredoxin + Succinyl-CoA <=> 2-Oxoglutarate + CoA + Oxidized ferredoxin + H+  (cytosol)
   Genes: Thalassobacillus_massiliensis_TM_1.RAST.CDS.3275 or Thalassobacillus_massiliensis_TM_1.RAST.CDS.3276

14. 2-oxoglutarate dehydrogenase, EC 1.2.4.2
   2-Oxoglutarate + H+ + Thiamine diphosphate => 3-Carboxy-1-hydroxypropyl-ThPP + CO2  (cytosol)
   Genes: Thalassobacillus_massiliensis_TM_1.RAST.CDS.2099

15. 3-Carboxy-1-hydroxypropyl-ThPP:lipoamide, EC 1.2.4.2
   3-Carboxy-1-hydroxypropyl-ThPP + lipoamide <=> S-Succinyldihydrolipoamide + Thiamine diphosphate  (cytosol)
   Genes: Thalassobacillus_massiliensis_TM_1.RAST.CDS.2099

16. succinyl-CoA:enzyme N6-(dihydrolipoyl)lysine S-succinyltransferase, irreversible
   dihydrolipoamide + Succinyl-CoA => S-Succinyldihydrolipoamide + CoA  (cytosol)
   Genes: Thalassobacillus_massiliensis_TM_1.RAST.CDS.2100

17. fumarate reductase, EC 1.3.99.1
   Fumarate + Ubiquinol-8 => Ubiquinone-8 + Succinate  (cytosol)

18. Fumarase, EC 4.2.1.2
   Fumarate + H2O <=> L-malate  (cytosol)
   Genes: Thalassobacillus_massiliensis_TM_1.RAST.CDS.1256 or Thalassobacillus_massiliensis_TM_1.RAST.CDS.2195

19. (S)-Malate:FAD oxidoreductase, irreversible
   FAD + L-malate => FADH2 + Oxaloacetate  (cytosol)
   Genes: Thalassobacillus_massiliensis_TM_1.RAST.CDS.1960

20. Malate dehydrogenase (ubiquinone 8 as acceptor), EC 1.1.5.4
   L-malate + Ubiquinone-8 => Oxaloacetate + Ubiquinol-8  (cytosol)
   Genes: Thalassobacillus_massiliensis_TM_1.RAST.CDS.1960

21. Citrate Lyase, EC 4.1.3.6
   Citrate => Acetate + Oxaloacetate  (cytosol)
   Genes: Thalassobacillus_massiliensis_TM_1.RAST.CDS.1872

22. succinate dehyrdogenase, EC 1.3.99.1
   FADH2 + Ubiquinone-8 <=> FAD + Ubiquinol-8  (cytosol)
   Genes: ((Thalassobacillus_massiliensis_TM_1.RAST.CDS.1257 or Thalassobacillus_massiliensis_TM_1.RAST.CDS.3981 or Thalassobacillus_massiliensis_TM_1.RAST.CDS.1865) and (Thalassobacillus_massiliensis_TM_1.RAST.CDS.1259 or Thalassobacillus_massiliensis_TM_1.RAST.CDS.3980)) or Thalassobacillus_massiliensis_TM_1.RAST.CDS.3982